Pathway: Degradation of aromatic compounds - Candidatus Njordibacter sp. Uisw_002
KEGG pathway njo01220
Organism: Candidatus Njordibacter sp. Uisw_002 (Prokaryotes > Bacteria > other Gammaproteobacteria > Njordibacter)
Derived from the reference map by orthology, which does not show that the pathway is active here.
Only part of this genome's gene assignments is listed here.
Class: Pathway map

[Reactions]
2-Hydroxymuconate <=> gamma-Oxalocrotonate (R03966, EC 5.3.2.6). Catalysed by 4-oxalocrotonate tautomerase: ABXT42_05085.
2-Hydroxy-5-methyl-cis,cis-muconate <=> 2-Oxo-5-methyl-cis-muconate (R05389, EC 5.3.2.6). Catalysed by 4-oxalocrotonate tautomerase: ABXT42_05085.
5-Carboxymethyl-2-hydroxymuconate <=> 5-Carboxy-2-oxohept-3-enedioate (R04379, EC 5.3.3.10). Catalysed by 5-carboxymethyl-2-hydroxymuconate isomerase: ABXT42_00485.
2-Carboxy-2,5-dihydro-5-oxofuran-2-acetate => 2-Oxo-2,3-dihydrofuran-5-acetate. 2-Carboxy-2,5-dihydro-5-oxofuran-2-acetate <=> 2-Oxo-2,3-dihydrofuran-5-acetate + CO2 (R03470, EC 4.1.1.44). Catalysed by 4-carboxymuconolactone decarboxylase: pcaC (ABXT42_04110).
Phenol => 4-Hydroxybenzoate. 4-Hydroxybenzoate <=> Phenol + CO2 (R01238, EC 4.1.1.61). Catalysed by flavin prenyltransferase: ABXT42_08770.
1-Hydroxymethylnaphthalene => 1-Naphthaldehyde. 1-Hydroxymethylnaphthalene + NAD+ <=> 1-Naphthaldehyde + NADH + H+ (R06917, EC 1.1.1.1). Catalysed by S-(hydroxymethyl)glutathione dehydrogenase / alcohol dehydrogenase: ABXT42_05815.
(2-Naphthyl)methanol => 2-Naphthaldehyde. (2-Naphthyl)methanol + NAD+ <=> 2-Naphthaldehyde + NADH + H+ (R06927, EC 1.1.1.1). Catalysed by S-(hydroxymethyl)glutathione dehydrogenase / alcohol dehydrogenase: ABXT42_05815.
